A KEGG organism pathway
Organism: Acidovorax sp. RAC01 (Prokaryotes > Bacteria > Betaproteobacteria > Acidovorax)
Derived from the reference map by orthology, which does not show that the pathway is active here.

Reactions:
O-1-Alk-1-enyl-2-acyl-sn-glycero-3-phosphoethanolamine => 1-(1-Alkenyl)-sn-glycero-3-phosphoethanolamine. O-1-Alk-1-enyl-2-acyl-sn-glycero-3-phosphoethanolamine + H2O <=> 1-(1-Alkenyl)-sn-glycero-3-phosphoethanolamine + Carboxylate (R07379, EC 3.1.1.4). Catalysed by phospholipase A1/A2: BSY15_976.
1-Radyl-2-acyl-sn-glycero-3-phosphocholine => 1-Organyl-2-lyso-sn-glycero-3-phosphocholine. 1-Radyl-2-acyl-sn-glycero-3-phosphocholine + H2O <=> 1-Organyl-2-lyso-sn-glycero-3-phosphocholine + Carboxylate (R07387, EC 3.1.1.4). Catalysed by phospholipase A1/A2: BSY15_976.

Name of this pathway: Ether lipid metabolism - Acidovorax sp. RAC01
KEGG pathway acra00565
Class: Metabolism > Lipid metabolism
